Path2Models BMID000000140677: Cyanoamino acid metabolism
Organism: Nostoc azollae (strain 0708)
3 reactions and 4 genes.
The model assigns no subsystems; reactions are grouped by the KEGG pathway of their KEGG reaction, so a group may be only a fragment of its pathway. Arrows are two-way because the pipeline did not curate directions.

1. 5,10-Methylenetetrahydrofolate:glycine hydroxymethyltransferase, EC 2.1.2.1
   (6R)-5,10-methylenetetrahydrofolate + H2O + glycine ⇌ L-serine + (6S)-5,6,7,8-tetrahydrofolate  (intracellular)
   Genes: Aazo_4898 or Aazo_4863
   KEGG R00945

2. L-Asparagine amidohydrolase, EC 3.5.1.1, 3.5.1.38, 3.5.5.4
   NH4(+) + L-aspartate(1-) ⇌ L-asparagine zwitterion + H2O  (intracellular)
   Genes: Aazo_2350 or Aazo_2513
   KEGG R00485

3. L-aspartate:ammonia ligase (AMP-forming), EC 6.3.1.1, 6.3.5.4
   H(+) + diphosphate(3-) + AMP + L-asparagine zwitterion ⇌ NH4(+) + ATP + L-aspartate(1-)  (intracellular)
   Genes: Aazo_2350 or Aazo_2513
   KEGG R00483

Genes: Aazo_2350, Aazo_2513, Aazo_4898, Aazo_4863